Pyruvate metabolism in Escherichia coli KTE23
Subsystem of AGORA2 Escherichia coli KTE23, a genome-scale metabolic model of Escherichia coli KTE23, version 2.01. It holds 32 reactions and 78 genes.

1. S-(2-Hydroxyacyl)glutathione hydrolase (2HAGH)
   H2O + S-(2-Hydroxyacyl)glutathione <=> 2-Hydroxy carboxylate + Reduced glutathione  (cytosol)
   Genes: WP_001305312.1

2. Lactoylglutathione Lyase (LGTHL), EC 4.4.1.5
   Reduced glutathione + methylglyoxal => (R)-S-lactoylglutathionate(1-)  (cytosol)
   Genes: WEE_RS12725 or WP_001237802.1

3. Hydroxyacylglutathione Hydrolase (GLYOX), EC 3.1.2.6
   H2O + (R)-S-lactoylglutathionate(1-) => Reduced glutathione + H+ + D-lactate  (cytosol)
   Genes: (WP_001524043.1 or WEE_RS19450) or WP_001305312.1

4. D-Lactate dehydrogenase irreversible (D_LACD), EC 1.1.2.4, 1.1.2.5
   2 Ferricytochrome c + D-lactate => 2 Ferrocytochrome C + 2 H+ + Pyruvate  (cytosol)
   Genes: WEE_RS10175 or WEE_RS13670 or WP_000097369.1

5. 2-aceto-2-hydroxybutanoate synthase (ACHBS), EC 2.2.1.6
   2-Oxobutanoate + H+ + Pyruvate => (S)-2-Aceto-2-hydroxybutanoate + CO2  (cytosol)
   Genes: WP_000168499.1

6. D-Lactate Dehydrogenase (LDH_D), EC 1.1.1.28
   D-lactate + NAD+ <=> H+ + NADH + Pyruvate  (cytosol)
   Genes: (WEE_RS13670 or WP_000097369.1 or WEE_RS10175) or (WP_000097369.1 or WEE_RS13670 or WEE_RS10175)

7. pyruvate formate lyase (PFL), EC 2.3.1.54
   CoA + Pyruvate => Acetyl-CoA + Formate  (cytosol)
   Genes: (WEE_RS05130 or WEE_RS00775 or WEE_RS16590) or (WEE_RS00770 or WEE_RS16585 or WEE_RS15995)

8. acetaldehyde dehydrogenase (acetylating) (ACALD), EC 1.2.1.10
   Acetaldehyde + CoA + NAD+ <=> Acetyl-CoA + H+ + NADH  (cytosol)
   Genes: WEE_RS14200 or WEE_RS08690

9. Acetyl-CoA:carbon-dioxide ligase (ADP-forming) (ACCOACL), EC 6.4.1.2
   Acetyl-CoA + Carboxybiotin-carboxyl-carrier protein => Holocarboxylase (biotin covalent bound to Lys residue of apoC) + Malonyl-CoA  (cytosol)
   Genes: WEE_RS19585 and WEE_RS09280

10. Pyruvate-flavodoxin oxidoreductase (EC 1.2.7.-) (POR4), EC 1.2.7.1
   Acetyl-CoA + CO2 + Reduced ferredoxin <=> CoA + Oxidized ferredoxin + H+ + Pyruvate  (cytosol)
   Genes: WEE_RS13685

11. pyruvate oxidase (POX), EC 1.2.2.2
   H2O + Pyruvate + Ubiquinone-8 => Acetate + CO2 + Ubiquinol-8  (cytosol)
   Genes: WEE_RS16135

12. acetate kinase (ACKr), EC 2.7.2.1
   Acetate + ATP <=> Acetyl phosphate + ADP  (cytosol)
   Genes: (WEE_RS09375 or WEE_RS05125 or WP_000095707.1) or WEE_RS05125

13. acylphosphatase (2) (ACYP_2), EC 3.6.1.7
   Acetyl phosphate + H2O => Acetate + H+ + phosphate  (cytosol)
   Genes: WEE_RS15700

14. Pyrophosphate:acetate phosphotransferase (PPIACPT)
   Acetate + Diphosphate => Acetyl phosphate + phosphate  (cytosol)
   Genes: WP_000428627.1 or WP_000240546.1 or WP_000661637.1 or WEE_RS17830 or WEE_RS18680 or WEE_RS21255 or WP_000855408.1 or WEE_RS01450 or WP_000037984.1

15. phosphotransacetylase (PTAr), EC 2.3.1.8
   Acetyl-CoA + phosphate <=> Acetyl phosphate + CoA  (cytosol)
   Genes: WEE_RS09370 or WP_000086709.1 or WP_001525294.1

16. Formate-hydrogen lyase (FHL), EC 1.2.1.2, 1.12.1.2
   Formate + H+ => CO2 + Hydrogen  (cytosol)

17. D-lactate dehydrogenase (LDH_D2), EC 1.1.2.4
   D-lactate + Ubiquinone-8 => Pyruvate + Ubiquinol-8  (cytosol)
   Genes: WEE_RS13670 or WP_000097369.1 or WEE_RS10175

18. L-Citramalyl-CoA hydro-lyase (3SCITMCOAHL)
   (3S)-citramalyl-CoA(5-) <=> H2O + itaconyl-CoA(5-)  (cytosol)
   Genes: WEE_RS02160

19. aldehyde dehydrogenase (aminoacetaldehyde, nad[c]) (AACGLYDH), EC 1.2.1.3
   Aminoacetaldehyde + H2O + NAD+ <=> Glycine + 2 H+ + NADH  (cytosol)
   Genes: WP_000153502.1 or WP_000183978.1 or WP_001075686.1 or WP_000115933.1

20. (R)-Acetoin racemase (ACTNR)
   (R)-Acetoin <=> (S)-Acetoin  (cytosol)
   Genes: WP_001524948.1 or WEE_RS03870 or WEE_RS10920 or WP_000816280.1

21. 2-Oxogluterate synthase (AKGS), EC 1.2.4.2, 1.8.1.4, 2.3.1.61
   CO2 + NADH + Succinyl-CoA => 2-Oxoglutarate + CoA + NAD+  (cytosol)
   Genes: (WEE_RS17030 or WP_001523671.1 or WEE_RS22370) or WEE_RS22360 or (WEE_RS22365 or WEE_RS17025)

22. alcohol dehydrogenase (glycerol) (ALCD19), EC 1.1.1.1
   D-Glyceraldehyde + H+ + NADH <=> Glycerol + NAD+  (cytosol)
   Genes: WEE_RS13295 or WEE_RS02815 or WEE_RS14200 or WEE_RS21165 or WP_001058802.1 or WP_001314371.1 or WEE_RS18670 or WP_001524289.1 or WEE_RS17210

23. Dihydroxyacetone phosphotransferase (DHAPT), EC 2.7.1.121
   glycerone + Phosphoenolpyruvate => Dihydroxyacetone phosphate + Pyruvate  (cytosol)
   Genes: (WEE_RS14430 or WEE_RS20970) or (WEE_RS14430 or WEE_RS20970) or (WEE_RS20970 or WEE_RS14430) or (WEE_RS14425 or WEE_RS20965) or (WEE_RS14430 or WEE_RS20970) or (WEE_RS20960 or WEE_RS14420)

24. Methylglyoxal Synthase (MGSA), EC 4.2.3.3
   Dihydroxyacetone phosphate => methylglyoxal + phosphate  (cytosol)
   Genes: WEE_RS15725 or WP_001295939.1

25. Lactaldehyde Dehydrogenase (LCADi), EC 1.2.1.22
   H2O + (S)-lactaldehyde + NAD+ => 2 H+ + L-lactate + NADH  (cytosol)
   Genes: WEE_RS02825 or WEE_RS13625

26. S lactate acetaldehyde lyase formate forming (LACL)
   L-lactate => Acetaldehyde + Formate  (cytosol)
   Genes: WEE_RS20645

27. L-Lactate dehydrogenase, irreversible (L_LACD)
   2 Ferricytochrome c + L-lactate => 2 Ferrocytochrome C + 2 H+ + Pyruvate  (cytosol)
   Genes: WEE_RS02740

28. L-Lactate dehydrogenase (ubiquinone) (L_LACD2), EC 1.1.2.3
   L-lactate + Ubiquinone-8 => Pyruvate + Ubiquinol-8  (cytosol)
   Genes: WEE_RS02740

29. L-Lactate dehydrogenase (menaquinone) (L_LACD3), EC 1.1.2.3
   L-lactate + Menaquinone 8 => Menaquinol 8 + Pyruvate  (cytosol)
   Genes: WEE_RS02740

30. Lactaldehyde reductase (glycolaldehyde) (LCAR2)
   glycolaldehyde + H+ + NADH <=> 1,2-Ethanediol + NAD+  (cytosol)
   Genes: WP_001525506.1 or WEE_RS06915

31. Malic Enzyme (NADP) (ME2), EC 1.1.1.40
   L-malate + NADP+ => CO2 + NADPH + Pyruvate  (cytosol)
   Genes: WP_001525300.1 or WEE_RS08650

32. phosphoenolpyruvate carboxylase (PPC), EC 4.1.1.31
   CO2 + H2O + Phosphoenolpyruvate => H+ + Oxaloacetate + phosphate  (cytosol)
   Genes: WEE_RS00750 or WP_001005579.1